Tetrahydrobiopterin metabolism in Pseudomonas aeruginosa PA45
Subsystem of AGORA2 Pseudomonas aeruginosa PA45, a genome-scale metabolic model of Pseudomonas aeruginosa PA45, version 2.01. It holds 4 reactions and 6 genes.
Reactions are grouped by the subsystem they have in other AGORA2 strains.

- GTP + Water => 7,8-dihydroneopterin 3-triphosphate(4-) + Formate + proton in the cytoplasm. GTP Cyclohydrolase I (EC 3.5.4.16), encoded by 1295076.3.2724_1.peg or 1295076.3.5354_2.peg or 1295076.3.748_1.peg. Rhea 17476; KEGG R00424; MetaNetX MNXR100453.
- 4a-hydroxytetrahydrobiopterin => 6,7-dihydrobiopterin + Water in the cytoplasm. Tetrahydrobiopterin-4A-Carbinolamine Dehydratase, encoded by WP_003085898.1 or H734_RS18165. MetaNetX MNXR104802.
- 6,7-dihydrobiopterin + proton + Nicotinamide adenine dinucleotide - reduced => Nicotinamide adenine dinucleotide + 5,6,7,8-tetrahydrobiopterin in the cytoplasm. 6, 7-Dihydropteridine Reductase (EC 1.5.1.34), encoded by H734_RS24885. MetaNetX MNXR97436.
- 6,7-dihydrobiopterin + proton + Nicotinamide adenine dinucleotide phosphate - reduced => Nicotinamide adenine dinucleotide phosphate + 5,6,7,8-tetrahydrobiopterin in the cytoplasm. NADPH:6, 7-Dihydropteridine Oxidoreductase Ec:1.5.1.34, encoded by H734_RS24885. MetaNetX MNXR105334.